Sulfur metabolism in Shigella dysenteriae M131649
Subsystem of Shigella dysenteriae M131649 (ModelSEED/ProjectNotebooks), a genome-scale metabolic model of Shigella dysenteriae M131649. It holds 4 reactions and 5 genes.
The model file names no subsystems; reactions are grouped by the subsystem or pathway that their identifiers have in BiGG, VMH, KEGG or MetaCyc, so a group may be only a fragment of its pathway.

reaction | equation | compartment | EC | gene rule | PMID
thiosulfate:cyanide sulfurtranserase | H2S2O3 + HCN <-> Thiocyanate + Sulfite | cytosol | 2.8.1.1 | peg_4643 | -
hydrogen-sulfide:NADP+ oxidoreductase | 4 H+ + Sulfite + 3 NADPH -> 3 H2O + 3 NADP + H2S | cytosol | 1.8.1.2, 1.8.2.2 | peg_3737 and peg_3738 | -
FMNH2-dependent monooxygenase (methanesulfonate) | O2 + methanesulfonate + flavin_mononucleotide reduced_C17H22N4O9P -> H2O + FMN + Sulfite + Formaldehyde | cytosol | 1.14.14.34 | peg_3012 | -
adenosine 3',5'-bisphosphate,sulfite:oxidized-thioredoxin oxidoreductase | trdrd + 3-phosphoadenylylsulfate -> trdox + Adenosine 3-5-bisphosphate + Sulfite | cytosol | 1.8.4.8 | peg_3739 | -